Lactobacillus rhamnosus LOCK900 (Tjmoutinho/Lactobacillus): Ubiquinone and other terpenoid-quinone biosynthesis
Organism: Lacticaseibacillus rhamnosus
7 reactions and 6 genes.
The model file names no subsystems; reactions are grouped by the subsystem or pathway that their identifiers have in BiGG, VMH, KEGG or MetaCyc, so a group may be only a fragment of its pathway.

reaction | equation | compartment | EC | gene rule | PMID
rxn00527_c: L-Tyrosine:2-oxoglutarate aminotransferase | 2-Oxoglutarate + L-Tyrosine <-> L-Glutamate + p-hydroxyphenylpyruvate | cytosol | 2.6.1.1, 2.6.1.5, 2.6.1.57 | (1316933_._3_._peg_._1431 or 1316933_._3_._peg_._329) or (1316933_._3_._peg_._2076 or 1316933_._3_._peg_._759) or (1316933_._3_._peg_._1374 or 1316933_._3_._peg_._1384) | -
rxn03893_c: all-trans-octaprenyl-diphosphate:4-hydroxybenzoate 3-octaprenyltransferase | 4-Hydroxybenzoate + Farnesylfarnesylgeraniol -> PPi + H+ + 3-Octaprenyl-4-hydroxybenzoate | cytosol | 2.5.1.-, 2.5.1.39 | - | -
rxn03393_c: 3-octaprenyl-4-hydroxybenzoate carboxy-lyase | H+ + 3-Octaprenyl-4-hydroxybenzoate -> CO2 + 2-Octaprenylphenol | cytosol | 4.1.1.- | - | -
rxn03397_c | S-Adenosyl-L-methionine + 2-Octaprenyl-6-methoxy-1,4-benzoquinone -> S-Adenosyl-homocysteine + H+ + 2-Octaprenyl-3-methyl-6-methoxy-1,4-benzoquinone | cytosol | 2.1.1.201 | - | -
rxn04139_c: 2-Octaprenyl-3-methyl-6-methoxy-1,4-benzoquinone ,NADPH2:oxygen oxidoreductase | NADPH + O2 + H+ + 2-Octaprenyl-3-methyl-6-methoxy-1,4-benzoquinone -> H2O + NADP + 2-Octaprenyl-3-methyl-5-hydroxy-6-methoxy-1,4-benzoquinone | cytosol | 1.14.13.- | - | -
rxn11946_c: 3-demethylubiquinone-9 3-o-methyltransferase | S-Adenosyl-L-methionine + 2-Octaprenyl-3-methyl-5-hydroxy-6-methoxy-1,4-benzoquinone -> S-Adenosyl-homocysteine + H+ + Ubiquinone-8 | cytosol | 2.1.1.64 | - | -
rxn03395_c: S-adenosyl-L-methionine:3-(all-trans-octaprenyl)benzene-1,2-diol 2-O-methyltransferase | S-Adenosyl-L-methionine + 2-Octaprenyl-6-hydroxyphenol -> S-Adenosyl-homocysteine + H+ + 2-Octaprenyl-6-methoxyphenol | cytosol | 2.1.1.222 | - | -